L-homocysteine biosynthesis in an organism or community that the file does not name
Subsystem of Cecum.out.p_ctg.gfa.seq.fa.len.linear.fa.bin.852 (ParkinsonLab/ChickenGIT_modeling), a genome-scale metabolic model of an organism or community that the file does not name. It holds 3 reactions and 1 gene.

reaction | equation | compartment | EC | gene rule | PMID
O-acetyl-L-homoserine:methanethiol 3-amino-3-carboxypropyltransferase | MTTL + O-Acetyl-L-homoserine -> H+ + L-Methionine + Acetate | cytosol | 2.5.1.49 | sequence_4_129042_130235 | -
O-acetyl-L-homoserine:hydrogen sulfide S-(3-amino-3-carboxypropyl)transferase | O-Acetyl-L-homoserine + H2S -> Acetate + Homocysteine | cytosol | 2.5.1.49 | sequence_4_129042_130235 | -
O3-acetyl-L-serine:thiosulfate 2-amino-2-carboxyethyltransferase (reducing, L-cysteine-forming) | trdrd + H2S2O3 + O-Acetyl-L-serine -> H+ + Acetate + L-Cysteine + trdox + Sulfite | cytosol | 2.5.1.49 | sequence_4_129042_130235 | -